# O-Antigen nucleotide sugar biosynthesis - Polaribacter sp. MED152
KEGG pathway pom00541
Organism: Polaribacter sp. MED152 (Prokaryotes > Bacteria > Bacteroidota > Polaribacter)
The steps and any description are KEGG's general ones. This genome's genes are matched to them by orthology.
Class: Metabolism > Glycan biosynthesis and metabolism

The O-antigen is a repetitive glycan polymer with a repeat unit of two to six sugar residues, and comprises the outermost and immunogenic domain of the lipopolysaccharide (map00540). Most of the sugar residues are derived from nucleotide sugars and the genes for their biosynthesis seem to be well conserved among Gram-negative bacterial species. They include UDP-sugars synthesized from Glc-1P via UDP-Glc or from GlcNAc-1P via UDP-GlcNAc, GDP-sugars synthesized from Fru-6P via GDP-Man, and dTDP-sugars and CDP-sugars synthesized from Glc-1P via dTDP-Glc and CDP-Glc, respectively. CMP-sugars are also synthesized from UDP-GlcNAc. The O-antigen nucleotide sugar biosynthesis genes often form gene clusters with glycosyltransferase genes and other processing genes such as for translocation and polymerization.

dTDP-L-Rha biosynthesis, Glc-1P => dTDP-L-Rha (module M00793, complete in this genome)
Step 1: D-Glucose 1-phosphate => dTDP-glucose. dTTP + D-Glucose 1-phosphate <=> Diphosphate + dTDP-glucose (R02328, EC 2.7.7.24). Catalysed by glucose-1-phosphate thymidylyltransferase: rmlA (MED152_10590), MED152_10675, MED152_04750.
Step 2: dTDP-glucose => dTDP-4-oxo-6-deoxy-D-glucose. dTDP-glucose <=> dTDP-4-oxo-6-deoxy-D-glucose + H2O (R06513, EC 4.2.1.46). Catalysed by dTDP-glucose 4,6-dehydratase: rfbB1 (MED152_10585).
Step 3: dTDP-4-oxo-6-deoxy-D-glucose <=> dTDP-4-dehydro-beta-L-rhamnose (R06514, EC 5.1.3.13). Catalysed by dTDP-4-dehydrorhamnose 3,5-epimerase: rfbC (MED152_10595).
Step 4: dTDP-4-dehydro-beta-L-rhamnose => dTDP-L-rhamnose. dTDP-L-rhamnose + NADP+ <=> dTDP-4-dehydro-beta-L-rhamnose + NADPH + H+ (R02777, EC 1.1.1.133). Catalysed by dTDP-4-dehydrorhamnose reductase: MED152_04885.

GDP-L-Fuc biosynthesis, GDP-Man => GDP-L-Fuc (module M01016, complete in this genome)
Step 1: GDP-mannose => GDP-4-dehydro-6-deoxy-D-mannose. GDP-mannose <=> GDP-4-dehydro-6-deoxy-D-mannose + H2O (R00888, EC 4.2.1.47). Catalysed by GDPmannose 4,6-dehydratase: gmd (MED152_05705).
Step 2: GDP-4-dehydro-6-deoxy-D-mannose => GDP-L-fucose. GDP-L-fucose + NADP+ <=> GDP-4-dehydro-6-deoxy-D-mannose + NADPH + H+ (R05692, EC 1.1.1.271). Catalysed by GDP-L-fucose synthase: fcl (MED152_05715).

UDP-ManNAc3NAcA biosynthesis, UDP-GlcNAc => UDP-ManNAc3NAcA (module M01035, partly present)
Step 1: UDP-N-acetyl-alpha-D-glucosamine => UDP-N-acetyl-2-amino-2-deoxy-D-glucuronate. UDP-N-acetyl-alpha-D-glucosamine + 2 NAD+ + H2O <=> UDP-N-acetyl-2-amino-2-deoxy-D-glucuronate + 2 NADH + 2 H+ (R00421, EC 1.1.1.136). Catalysed by UDP-N-acetyl-D-glucosamine/UDP-N-acetyl-D-galactosamine dehydrogenase: MED152_05730.
Step 2: UDP-N-acetyl-2-amino-2-deoxy-D-glucuronate => UDP-2-acetamido-2-deoxy-alpha-D-ribo-hex-3-uluronate. UDP-N-acetyl-2-amino-2-deoxy-D-glucuronate + NAD+ <=> UDP-2-acetamido-2-deoxy-alpha-D-ribo-hex-3-uluronate + NADH + H+ (R10140, EC 1.1.1.335). Catalysed by UDP-N-acetyl-2-amino-2-deoxyglucuronate dehydrogenase: MED152_05725.
Step 3: UDP-2-acetamido-2-deoxy-alpha-D-ribo-hex-3-uluronate => UDP-2-acetamido-3-amino-2,3-dideoxy-alpha-D-glucuronate. UDP-2-acetamido-2-deoxy-alpha-D-ribo-hex-3-uluronate + L-Glutamate <=> UDP-2-acetamido-3-amino-2,3-dideoxy-alpha-D-glucuronate + 2-Oxoglutarate (R10141, EC 2.6.1.98). Catalysed by UDP-2-acetamido-2-deoxy-ribo-hexuluronate aminotransferase: MED152_06520.
Step 4: UDP-2-acetamido-3-amino-2,3-dideoxy-alpha-D-glucuronate => UDP-2,3-diacetamido-2,3-dideoxy-alpha-D-glucuronate. Acetyl-CoA + UDP-2-acetamido-3-amino-2,3-dideoxy-alpha-D-glucuronate <=> CoA + UDP-2,3-diacetamido-2,3-dideoxy-alpha-D-glucuronate (R10100, EC 2.3.1.201). Catalysed by UDP-2-acetamido-3-amino-2,3-dideoxy-glucuronate N-acetyltransferase: MED152_08190.
Step 5: UDP-2,3-diacetamido-2,3-dideoxy-alpha-D-glucuronate => UDP-2,3-diacetamido-2,3-dideoxy-alpha-D-mannuronate. Reaction R09600. No gene is listed for this step.

Further reactions
UDP-glucose => UDP-glucuronate. UDP-glucose + H2O + 2 NAD+ <=> UDP-glucuronate + 2 NADH + 2 H+ (R00286, EC 1.1.1.22). Catalysed by UDPglucose 6-dehydrogenase: ugd (MED152_05720).
UDP-N-acetyl-D-galactosamine => UDP-N-acetyl-D-galactosaminuronic acid. UDP-N-acetyl-D-galactosamine + 2 NAD+ + H2O <=> UDP-N-acetyl-D-galactosaminuronic acid + 2 NADH + 2 H+ (R06894, EC 1.1.1.-). Catalysed by UDP-N-acetyl-D-glucosamine/UDP-N-acetyl-D-galactosamine dehydrogenase: MED152_05730.
GDP-4-dehydro-6-deoxy-D-mannose => GDP-4-amino-4,6-dideoxy-alpha-D-mannose. GDP-4-amino-4,6-dideoxy-alpha-D-mannose + 2-Oxoglutarate <=> GDP-4-dehydro-6-deoxy-D-mannose + L-Glutamate (R10460, EC 2.6.1.102). Catalysed by perosamine synthetase: MED152_05695.
UDP-N-acetyl-alpha-D-glucosamine <=> UDP-N-acetyl-D-mannosamine (R00420, EC 5.1.3.14). Catalysed by UDP-N-acetylglucosamine 2-epimerase (non-hydrolysing): MED152_05000.

Other genes on the map
galE (MED152_06530): UDP-glucose 4-epimerase [K01784; EC 5.1.3.2]
MED152_07945: phosphomannose isomerase type I [K01809; EC 5.3.1.8]
pgm (MED152_00040): phosphoglucomutase/phosphomannomutase family protein [K01840; EC 5.4.2.8]

Compounds on the reference map, across all species
UDP-glucose; UDP-N-acetyl-alpha-D-glucosamine; UDP-alpha-D-galactose; D-Fructose 6-phosphate; GDP-mannose; D-Glucose 1-phosphate; CMP-N-acetylneuraminate; UDP-glucuronate; UDP-N-acetyl-D-galactosamine; N-Acetylneuraminate; D-Mannose 6-phosphate; GDP-L-fucose; CDP-glucose; UDP-D-galacturonate; D-Mannose 1-phosphate; N-Acetyl-D-mannosamine; dTDP-4-dehydro-beta-L-rhamnose; dTDP-glucose; UDP-N-acetyl-D-mannosamine; CDP-4-dehydro-6-deoxy-D-glucose; GDP-4-dehydro-6-deoxy-D-mannose; CDP-abequose; UDP-L-iduronate; GDP-6-deoxy-D-talose; GDP-6-deoxy-D-mannose; dTDP-6-deoxy-beta-L-talose; dTDP-L-rhamnose; CDP-3,6-dideoxy-D-glucose; CDP-3,6-dideoxy-D-mannose; UDP-alpha-D-galactofuranose; dTDP-4-amino-4,6-dideoxy-D-glucose; CDP-4-dehydro-3,6-dideoxy-D-glucose; dTDP-4-amino-4,6-dideoxy-D-galactose; N-Acetyl-alpha-D-glucosamine 1-phosphate; UDP-N-acetyl-2-amino-2-deoxy-D-glucuronate; UDP-2-acetamido-4-dehydro-2,6-dideoxyglucose; UDP-2-acetamido-4-amino-2,4,6-trideoxy-alpha-D-glucose; dTDP-4-acetamido-4,6-dideoxy-D-glucose; UDP-N-acetyl-D-mannosaminouronate; dTDP-D-fucose; dTDP-4-oxo-6-deoxy-D-glucose; dTDP-3-oxo-6-deoxy-D-glucose; dTDP-3-amino-3,6-dideoxy-D-glucose; UDP-N-acetyl-D-galactosaminuronic acid; CDP-4-dehydro-3,6-dideoxy-D-glucose epimer; CDP-ascarylose; UDP-2,3-diacetamido-2,3-dideoxy-alpha-D-glucuronate; UDP-2,3-diacetamido-2,3-dideoxy-alpha-D-mannuronate; UDP-2-acetamido-2,6-dideoxy-beta-L-arabino-hexos-4-ulose; dTDP-3-amino-3,6-dideoxy-alpha-D-galactopyranose; dTDP-3-dehydro-6-deoxy-alpha-D-galactopyranose; UDP-4-amino-4,6-dideoxy-N-acetyl-beta-L-altrosamine; UDP-2,4-bis(acetamido)-2,4,6-trideoxy-beta-L-altropyranose; 2,4-Bis(acetamido)-2,4,6-trideoxy-beta-L-altropyranose; Pseudaminic acid; CMP-pseudaminic acid; dTDP-3-acetamido-3,6-dideoxy-alpha-D-galactopyranose; UDP-2-acetamido-3-amino-2,3-dideoxy-alpha-D-glucuronate; UDP-2-acetamido-2-deoxy-alpha-D-ribo-hex-3-uluronate; dTDP-4-acetamido-4,6-dideoxy-alpha-D-galactose; GDP-4-dehydro-3,6-dideoxy-alpha-D-mannose; GDP-beta-L-colitose; GDP-4-amino-4,6-dideoxy-alpha-D-mannose; GDP-4-acetamido-4,6-dideoxy-alpha-D-mannose; dTDP-alpha-D-fucofuranose; UDP-2-acetamido-2,6-dideoxy-beta-L-talose; UDP-2-acetamido-2,6-dideoxy-beta-L-lyxo-4-hexulose; UDP-N-acetyl-beta-L-fucosamine; UDP-2-acetamido-2-deoxy-alpha-D-galacturonamide; UDP-2,3-dideoxy-2-acetamido-3-acetamidino-alpha-D-mannuronic acid; UDP-2-acetamido-4-(D-alanylamino)-2,4,6-trideoxy-alpha-D-glucopyranose; UDP-2-acetamido-4-(D-alanylamino)-2,4,6-trideoxy-alpha-D-mannopyranose; 2-Acetamido-4-(D-alanylamino)-2,4,6-trideoxy-D-mannopyranose; 5-N-Acetyl-7-N-(D-alanyl)-legionaminic acid; CMP-5-N-acetyl-7-N-(D-alanyl)-legionaminic acid; UDP-2,4-diacetamido-2,4,6-trideoxy-beta-L-idose; UDP-2,4-diacetamido-2,4,6-trideoxy-beta-L-gulose; 2,4-Diacetamido-2,4,6-trideoxy-beta-L-gulose; 5,7-Diacetamido-3,5,7,9-tetradeoxy-L-glycero-D-galacto-non-2-ulosonic acid; CMP-5,7-diacetamido-3,5,7,9-tetradeoxy-L-glycero-D-galacto-non-2-ulosonic acid; dTDP-3-acetamido-3,6-dideoxy-alpha-D-glucose; UDP-2-acetamido-2,6-dideoxy-beta-L-mannose; UDP-2-acetamido-2,6-dideoxy-beta-L-glucose; UDP-2-acetamido-2,6-dideoxy-alpha-D-galactose; UDP-2-acetamido-2,6-dideoxy-alpha-D-glucose; UDP-2,6-dideoxy-2-acetamidino-beta-L-galactose; UDP-4-amino-4,6-dideoxy-N-acetyl-beta-L-idosamine; GDP-N-formyl-alpha-D-perosamine; UDP-2-acetamido-4-amino-2,4,6-trideoxy-D-galactose; UDP-2-acetamido-2-deoxy-L-altruronic acid

Modules complete in this genome
CMP-KDO biosynthesis, ribulose-5P => CMP-KDO (M00063)
dTDP-L-Rha biosynthesis, Glc-1P => dTDP-L-Rha (M00793)
GDP-L-Fuc biosynthesis, GDP-Man => GDP-L-Fuc (M01016)
CMP-Leg5Ac7Ac biosynthesis, UDP-BacNAc4NAc => CMP-Leg5Ac7Ac (M01011)

Related pathways
Amino sugar and nucleotide sugar metabolism
